Pathway: Sulfur relay system - Leptolyngbya sp. BL0902
KEGG pathway lepb04122
Organism: Leptolyngbya sp. BL0902 (Prokaryotes > Bacteria > Cyanobacteriota > Leptolyngbya)
Genes are placed on KEGG's reference pathway by orthology. The organism may not use every step.
Only part of this genome's gene assignments is listed here.
Class: Genetic Information Processing > Folding, sorting and degradation

Genes
* GFS31_39380: molybdenum cofactor biosynthesis protein MoeB [K21147; EC 2.7.7.80, 2.7.7.-, 2.8.1.11, 2.8.1.-]
